Lactobacillus rhamnosus strain Lr032 (Tjmoutinho/Lactobacillus): Peptidoglycan biosynthesis
Organism: Lacticaseibacillus rhamnosus
7 reactions and 6 genes.
The model file names no subsystems; reactions are grouped by the subsystem or pathway that their identifiers have in BiGG, VMH, KEGG or MetaCyc, so a group may be only a fragment of its pathway.

1. UDP-N-acetylmuramoyl-L-alanyl-D-glutamate:L-lysine gamma-ligase (ADP-forming) (rxn02009_c), EC 6.3.2.7
   ATP + L-Lysine + UDP-N-acetylmuramoyl-L-alanyl-D-glutamate ⇌ ADP + Phosphate + H+ + UDP-N-acetylmuramoyl-L-alanyl-D-glutamyl-L-lysine  (cytosol)
   Genes: 47715__SBML_DOTaSBML_DOT__peg_._1375

2. Undecaprenyl-diphosphate phosphohydrolase (rxn03901_c), EC 3.6.1.27
   H2O + Bactoprenyl diphosphate → Phosphate + 2 H+ + Undecaprenylphosphate  (cytosol)
   Genes: 47715__SBML_DOTaSBML_DOT__peg_._1878

3. UDPMurAc(oyl-L-Ala-D-gamma-Glu-L-Lys-D-Ala-D-Ala):undecaprenyl-phosphate phospho-N-acetylmuramoyl-pentapeptide-transferase (rxn03903_c), EC 2.7.8.13
   Undecaprenylphosphate + UDPMurAc(oyl-L-Ala-D-gamma-Glu-L-Lys-D-Ala-D-Ala) ⇌ UMP + MurAc(oyl-L-Ala-D-gamma-Glu-L-Lys-D-Ala-D-Ala)-diphospho- undecaprenol  (cytosol)
   Genes: 47715__SBML_DOTaSBML_DOT__peg_._1098 or 47715__SBML_DOTaSBML_DOT__peg_._1297

4. UDP-N-acetylmuramoyl-L-alanyl-gamma-D-glutamyl-meso-2,6-diaminopimeloyl-D-alanyl-D-alanine:undecaprenyl-phosphate phospho-N-acetylmuramoyl-pentapeptide-transferase (rxn03904_c), EC 2.7.8.13
   Undecaprenylphosphate + UDP-N-acetylmuramoyl-L-alanyl-D-glutamyl-6-carboxy-L-lysyl-D-alanyl- D-alanine ⇌ UMP + Undecaprenyl-diphospho-N-acetylmuramoyl-L-alanyl-D-glutamyl-meso-2-6-diaminopimeloyl-D-alanyl-D-alanine  (cytosol)
   Genes: 47715__SBML_DOTaSBML_DOT__peg_._1098 or 47715__SBML_DOTaSBML_DOT__peg_._1297

5. UDP-N-acetyl-D-glucosamine:undecaprenyl-diphospho-N-acetylmuramoyl-L-alanyl-gamma-D-glutamyl-meso-2,6-diaminopimeloyl-D-alanyl-D-alanine 4-beta-N-acetylglucosaminlytransferase (rxn03408_c), EC 2.4.1.227
   UDP-N-acetylglucosamine + Undecaprenyl-diphospho-N-acetylmuramoyl-L-alanyl-D-glutamyl-meso-2-6-diaminopimeloyl-D-alanyl-D-alanine ⇌ UDP + Undecaprenyl-diphospho-N-acetylmuramoyl--N-acetylglucosamine-L-ala-D-glu-meso-2-6-diaminopimeloyl-D-ala-D-ala  (cytosol)
   Genes: 47715__SBML_DOTaSBML_DOT__peg_._3087

6. UDP-N-acetyl-D-glucosamine:N-acetyl-alpha-D-muramyl(oyl-L-Ala-gamma-D-Glu-L-Lys-D-Ala-D-Ala)-diphosphoundecaprenol 4-beta-N-acetylglucosaminlytransferase (rxn03933_c), EC 2.4.1.227
   UDP-N-acetylglucosamine + MurAc(oyl-L-Ala-D-gamma-Glu-L-Lys-D-Ala-D-Ala)-diphospho- undecaprenol ⇌ UDP + Undecaprenyl-diphospho-N-acetylmuramoyl-(N-acetylglucosamine)-L-alanyl-gamma-D-glutamyl-L-lysyl-D-alanyl-D-alanine  (cytosol)
   Genes: 47715__SBML_DOTaSBML_DOT__peg_._3087

7. Undecaprenyl-diphospho-N-acetylmuramoyl-(N-acetylglucosamine)-L-alanyl-gamma-D-glutamyl-L-lysyl-D-alanyl-D-alanine:ammonia ligase (ADP-forming) (rxn03407_c), EC 6.3.5.-
   ATP + NH3 + Undecaprenyl-diphospho-N-acetylmuramoyl-(N-acetylglucosamine)-L-alanyl-gamma-D-glutamyl-L-lysyl-D-alanyl-D-alanine → ADP + Phosphate + H+ + Undecaprenyl-diphospho-N-acetylmuramoyl-(N-acetylglucosamine)-L-alanyl-D-isoglutaminyl-L-lysyl-D-alanyl-D-alanine  (cytosol)
   Genes: 47715__SBML_DOTaSBML_DOT__peg_._2994

Genes: 47715__SBML_DOTaSBML_DOT__peg_._3087, 47715__SBML_DOTaSBML_DOT__peg_._1098, 47715__SBML_DOTaSBML_DOT__peg_._1297, 47715__SBML_DOTaSBML_DOT__peg_._1375, 47715__SBML_DOTaSBML_DOT__peg_._2994, 47715__SBML_DOTaSBML_DOT__peg_._1878